One subsystem of Gut microbiome atlas model msp_0048, a genome-scale metabolic model of [Eubacterium] sp. CAG:38 (metagenomic species pangenome msp_0048): 3 reactions.
The model file names no subsystems; reactions are grouped by the subsystem or pathway that their identifiers have in BiGG, VMH, KEGG or MetaCyc, so a group may be only a fragment of its pathway.

- Phosphate + Acetyl-CoA + H+ <=> CoA + Acetylphosphate in the cytosol. Acetyl-CoA:orthophosphate acetyltransferase (EC 2.3.1.8), no gene assigned.
- ADP + Acetylphosphate => ATP + Acetate + H+ in the cytosol. ATP:acetate phosphotransferase (EC 2.7.2.1, 2.7.2.15), no gene assigned.
- 2-Oxoglutarate + Taurine <=> L-Glutamate + Sulfoacetaldehyde in the cytosol. Taurine:2-oxoglutarate aminotransferase (EC 2.6.1.55), no gene assigned.

Subsystem: Taurine and hypotaurine metabolism